One subsystem of Path2Models BMID000000142672, a genome-scale metabolic model of Sinorhizobium meliloti Rm41: 7 reactions and 11 genes.
The model assigns no subsystems; reactions are grouped by the KEGG pathway of their KEGG reaction, so a group may be only a fragment of its pathway. Arrows are two-way because the pipeline did not curate directions.

1. (S)-3-Hydroxybutanoyl-CoA hydro-lyase, EC 4.2.1.-, 4.2.1.116, 4.2.1.17, 4.2.1.55
   H2O + crotonoyl-CoA(4-) <-> (S)-3-hydroxybutanoyl-CoA(4-)  (intracellular)
   Genes: BN406_00165 or BN406_03498 or BN406_05254

2. 4-Nitrophenyl phosphate phosphohydrolase, EC 3.1.3.1, 3.1.3.2, 3.1.3.41
   H2O + 4-nitrophenyl phosphate <-> H(+) + 4-nitrophenolate + phosphate  (intracellular)
   Genes: BN406_02947

3. Anthranilate,NADH:oxygen oxidoreductase (1,2-hydroxylating, deaminating, decarboxylating), EC 1.14.12.1
   3 H(+) + NADH(2-) + anthranilate + dioxygen <-> CO(2) + NH4(+) + catechol + NAD(+)  (intracellular)
   Genes: BN406_02375 or BN406_06059

4. Anthranilate,NADPH:oxygen oxidoreductase (1,2-hydroxylating, deaminating, decarboxylating), EC 1.14.12.1
   3 H(+) + anthranilate + dioxygen + NADPH <-> CO(2) + NH4(+) + catechol + NADP(+)  (intracellular)
   Genes: BN406_02375 or BN406_06059

5. Acylamide aminohydrolase, EC 3.5.1.13, 3.5.1.4, 3.5.5.1
   H2O + benzamide <-> NH4(+) + benzoate  (intracellular)
   Genes: BN406_03520 or BN406_04031

6. Benzoyl phosphate phosphohydrolase, EC 3.6.1.7
   H2O + Benzoyl phosphate <-> 2 H(+) + benzoate + phosphate  (intracellular)
   Genes: BN406_05204

7. benzamide hydro-lyase, EC 4.2.1.84
   H2O + benzonitrile <-> benzamide  (intracellular)
   Genes: BN406_01927 or BN406_01929

Subsystem: Aminobenzoate degradation